One subsystem of JCP8151B.KEGGprot (emmamglass/reconstructor), a genome-scale metabolic model of an organism or community that the file does not name: 8 reactions and 6 genes.
The model file names no subsystems; reactions are grouped by the subsystem or pathway that their identifiers have in BiGG, VMH, KEGG or MetaCyc, so a group may be only a fragment of its pathway.
The model names genes by KEGG entries, such as gvh:HMPREF9231_0081. These are probably homologs, not this organism's own genes.

1. (R)-Pantoate:NADP+ 2-oxidoreductase, EC 1.1.1.169
   Pantoate + NADP <=> 2-Dehydropantoate + NADPH + H+  (cytosol)
   Genes: gvh:HMPREF9231_0081

2. Acetolactate Synthase, EC 2.2.1.6
   2 Pyruvate + H+ => ALCTT + CO2  (cytosol)
   Genes: gvg:HMPREF0421_20896

3. CoA:apo-[acyl-carrier-protein] pantetheinephosphotransferase, EC 2.7.8.-, 2.7.8.7
   apo-ACP + CoA <=> Adenosine 3-5-bisphosphate + ACP  (cytosol)
   Genes: gvh:HMPREF9231_0309

4. ATP:pantothenate 4'-phosphotransferase, EC 2.7.1.33, 2.7.1.34
   Pantetheine + ATP <=> Phosphopantetheine + ADP + H+  (cytosol)
   Genes: gvh:HMPREF9231_0649

5. Pantetheine-Phosphate Adenylyltransferase, EC 2.7.7.3
   Phosphopantetheine + ATP => Dephospho-CoA + PPi  (cytosol)
   Genes: gvh:HMPREF9231_0402

6. Dephospho-Coa Kinase, EC 2.7.1.24
   ATP + Dephospho-CoA => ADP + CoA + H+  (cytosol)
   Genes: gvh:HMPREF9231_0594

7. ATP:pantothenate 4'-phosphotransferase, EC 2.7.1.33
   PAN + ATP <=> 4-phosphopantothenate + ADP + H+  (cytosol)
   Genes: gvh:HMPREF9231_0649

8. ATP:pantothenate 4'-phosphotransferase, EC 2.7.1.33
   N-Pantothenoylcysteine + ATP <=> (R)-4'-Phosphopantothenoyl-L-cysteine + ADP + H+  (cytosol)
   Genes: gvh:HMPREF9231_0649

Genes: gvh:HMPREF9231_0081, gvg:HMPREF0421_20896, gvh:HMPREF9231_0309, gvh:HMPREF9231_0402, gvh:HMPREF9231_0649, gvh:HMPREF9231_0594

Subsystem: Pantothenate and CoA biosynthesis